purine deoxyribonucleosides degradation I in an organism or community that the file does not name
Subsystem of Ectocarpus_Saccharina_orthofinder (natJimenez/eukaryo_methods), a genome-scale metabolic model of an organism or community that the file does not name. It holds 4 reactions and 7 genes.

1. deoxyadenosine deaminase (ADDALT-RXN)
   H+ + H2O + 2'-deoxyadenosine → ammonium + 2'-deoxyinosine  (cytosol)
   Genes: (CBJ34009.1) or (CBN79376.1) or (CBJ27558.1) or (CBJ27842.1) or (CBN75583.1) or (CBN75987.1)

2. deoxyinosine phosphorylase (DEOXYINOPHOSPHOR-RXN)
   2'-deoxyinosine + phosphate ⇌ hypoxanthine + 2-deoxy-α-D-ribose 1-phosphate  (cytosol)
   Genes: CBJ30958.1

3. deoxyadenosine phosphorylase (DEOXYADENPHOSPHOR-RXN)
   phosphate + 2'-deoxyadenosine ⇌ adenine + 2-deoxy-α-D-ribose 1-phosphate  (cytosol)
   Genes: CBJ30958.1

4. deoxyguanosine phosphorylase (DEOXYGUANPHOSPHOR-RXN)
   2'-deoxyguanosine + phosphate ⇌ 2-deoxy-α-D-ribose 1-phosphate + guanine  (cytosol)
   Genes: CBJ30958.1

Genes: CBJ34009.1, CBN79376.1, CBJ27558.1, CBJ27842.1, CBN75583.1, CBN75987.1, CBJ30958.1